One subsystem of 1400147.3 (emmamglass/ProbioticsAndWomensHealth), a genome-scale metabolic model of Enterobacter cloacae UCI 24: 4 reactions and 8 genes.
The model file names no subsystems; reactions are grouped by the subsystem or pathway that their identifiers have in BiGG, VMH, KEGG or MetaCyc, so a group may be only a fragment of its pathway.
The model names genes by KEGG entries, such as achr:C2U31_11105. These are probably homologs, not this organism's own genes.

- ATP + Acetate <=> Acetylphosphate + ADP in the cytosol. Acetate Kinase (Ec:2.7.2.1) (EC 2.7.2.15), encoded by achr:C2U31_11105 or ecln:ECNIH4_07130.
- Phosphate + Acetyl-CoA <=> CoA + Acetylphosphate in the cytosol. Acetyl-Coa:Phosphate Acetyltransferase (EC 2.3.1.8), encoded by ecln:ECNIH4_07125.
- Taurine + (5-L-Glutamyl)-peptide <=> 5-Glutamyl-taurine + Peptide in the cytosol. (5-L-Glutamyl)-Peptide:Taurine 5-Glutamyltransferase (EC 2.3.2.2), encoded by ecln:ECNIH4_18420 or ecln:ECNIH4_21355 or bph:Bphy_4543.
- O2 + 2-Oxoglutarate + Taurine => Aminoacetaldehyde + CO2 + Succinate + Sulfite in the cytosol. Taurine, 2-oxoglutarate:O2 oxidoreductase (sulfite-forming) (EC 1.14.11.17), encoded by ecln:ECNIH4_17910 or eoc:CE10_0333.

Genes: achr:C2U31_11105, ecln:ECNIH4_07130, ecln:ECNIH4_18420, ecln:ECNIH4_21355, bph:Bphy_4543, ecln:ECNIH4_17910, eoc:CE10_0333, ecln:ECNIH4_07125

Subsystem: Taurine and hypotaurine metabolism